One subsystem of Bifidobacterium longum DJO10A (maitevs/proyecto_redes), a genome-scale metabolic model of Bifidobacterium longum DJO10A: 4 reactions and 2 genes.
The model file names no subsystems; reactions are grouped by the subsystem or pathway that their identifiers have in BiGG, VMH, KEGG or MetaCyc, so a group may be only a fragment of its pathway.

1. R04987
   2-Octaprenylphenol + H+ + NADPH + O2 => 2-Octaprenyl-6-hydroxyphenol + H2O + NADP+  (cytosol)
   Genes: 6666666_58915_peg_1271

2. 1,4-dihydroxy-2-naphthoate octaprenyltransferase (EC 2.5.1.74)
   Phytyl diphosphate + 1,4-Dihydroxy-2-naphthoate <=> CO2 + Diphosphate + Demethylphylloquinone  (cytosol)
   Genes: 6666666_58915_peg_1839

3. 2 succinyl 6 hydroxy 2 4 cyclohexadiene 1 carboxylate synthase
   2-Oxoglutarate + H+ + Isochorismate <=> 2-Succinyl-6-hydroxy-2,4-cyclohexadiene-1-carboxylate + CO2 + Pyruvate  (cytosol)

4. S-adenosylmethione:2-demthylmenaquinone methyltransferase (menaquinone 8)
   2-Demethylmenaquinone 8 + S-Adenosyl-L-methionine <=> S-Adenosyl-L-homocysteine + H+ + Menaquinone 8  (cytosol)

Genes: 6666666_58915_peg_1271, 6666666_58915_peg_1839

Subsystem: Ubiquinone and other terpenoid-quinone biosynthesis